Biosynthesis of unsaturated fatty acids - Klebsiella pneumoniae subsp. pneumoniae KPNIH32
KEGG pathway kpg01040
Organism: Klebsiella pneumoniae subsp. pneumoniae KPNIH32 (Prokaryotes > Bacteria > Enterobacteria > Klebsiella)
The steps and any description are KEGG's general ones. This genome's genes are matched to them by orthology.
Class: Metabolism > Lipid metabolism

Reactions
* Palmitoyl-CoA => Hexadecanoic acid. Palmitoyl-CoA + H2O <=> CoA + Hexadecanoic acid (R01274, EC 3.1.2.2, 3.1.2.20, 3.1.2.-). Catalysed by acyl-CoA thioesterase I: KPNIH32_06365; acyl-CoA thioesterase II: KPNIH32_06060; acyl-CoA thioesterase: KPNIH32_11020.
